De Novo Triacylglycerol Biosynthesis TG(20:0/8:0/i-18:0) (SMP0033919, PW034821)

Organism: Homo sapiens
Category: Metabolic

Summary
A triglyceride (TG, triacylglycerol, TAG, or triacylglyceride) is an ester derived from glycerol and three fatty acids. Triglycerides are the main constituents of body fat in humans and other animals, as well as vegetable fat. They are also present in the blood to enable the bidirectional transference of adipose fat and blood glucose from the liver, and are a major component of human skin oils. (Wikipedia) De novo biosynthesis of triglycerides is also known as the phosphatidic acid pathway, and it is mainly associated with the liver and adipose tissue. All membrane-localized enzymes are coloured dark green in the image. First, dihydroxyacetone phosphate (or glycerone phosphate) from glycolysis is used by the cytosolic enzyme glycerol-3-phosphate dehydrogenase [NAD(+)] to synthesize sn-glycerol 3-phosphate. Second, the mitochondrial outer membrane enzyme glycerol-3-phosphate acyltransferase esterifies an acyl-group to the sn-1 position of sn-glycerol 3-phosphate to form 1-acyl-sn-glycerol 3-phosphate (lysophosphatidic acid or LPA). The next three steps are localized to the endoplasmic reticulum membrane. The enzyme 1-acyl-sn-glycerol-3-phosphate acyltransferase converts LPA into phosphatidic acid (1,2-diacyl-sn-glycerol 3-phosphate) by esterifying an acyl-group to the sn-2 position of the glycerol backbone. Next, magnesium-dependent phosphatidate phosphatase catalyzes the conversion of phosphatidic acid into diacylglycerol. Last, the enzyme diacylglycerol O-acyltransferase synthesizes triacylglycerol from diacylglycerol and a fatty acyl-CoA.

Proteins
Glycerol-3-phosphate acyltransferase 1, mitochondrial (GPAM, Q9HCL2); Glycerol-3-phosphate dehydrogenase [NAD(+)], cytoplasmic (GPD1, P21695); 1-acyl-sn-glycerol-3-phosphate acyltransferase alpha (AGPAT1, Q99943); Diacylglycerol O-acyltransferase 1 (DGAT1, O75907); Phosphatidate phosphatase LPIN1 (LPIN1, Q14693)

Metabolites
Coenzyme A; DG(20:0/8:0/0:0); Dihydroxyacetone phosphate; Eicosanoyl-CoA; Glycerol 3-phosphate; Hydrogen Ion; Isooctadecanoyl-CoA; LPA(20:0/0:0); NAD; NADH; Octanoyl-CoA; PA(20:0/8:0); Phosphate; TG(20:0/8:0/i-18:0); Water

Reactions and transport
1. NADH + Dihydroxyacetone phosphate + Hydrogen Ion => NAD + Glycerol 3-phosphate; enzyme: Glycerol-3-phosphate dehydrogenase [NAD(+)], cytoplasmic (GPD1)
2. Eicosanoyl-CoA + Glycerol 3-phosphate => Coenzyme A + LPA(20:0/0:0); enzyme: Glycerol-3-phosphate acyltransferase 1, mitochondrial (GPAM)
3. LPA(20:0/0:0) + Octanoyl-CoA => Coenzyme A + PA(20:0/8:0); enzyme: 1-acyl-sn-glycerol-3-phosphate acyltransferase alpha (AGPAT1)
4. Water + PA(20:0/8:0) => DG(20:0/8:0/0:0) + Phosphate; enzyme: Phosphatidate phosphatase LPIN1 (LPIN1)
5. Isooctadecanoyl-CoA + DG(20:0/8:0/0:0) => Coenzyme A + TG(20:0/8:0/i-18:0); enzyme: Diacylglycerol O-acyltransferase 1 (DGAT1)

Linked pathways
Glycolysis via Dihydroxyacetone phosphate

References
PMID 18238778, PMID 21873652, PMID 16214399, PMID 8944226, PMID 24549054, PMID 7772607, PMID 14702039, PMID 17974005